One subsystem of Lu2021_Ylipolytica_MODEL2109130007 (rpazuki/Organisms-Of-Interest), a genome-scale metabolic model of an organism or community that the file does not name: 21 reactions and 14 genes.

reaction | equation | compartment | EC | gene rule | PMID
argininosuccinate lyase | (N(omega)-L-arginino)succinic acid <-> fumarate + L-arginine | cytoplasm | 4.3.2.1 | YHR019C [Yarrowia_lipolytica@Seq_4786] or YHR019C [Yarrowia_lipolytica@Seq_519] | -
arginase | H2O + L-arginine -> ornithine + urea | cytoplasm | 3.5.3.1 | YPL111W [Yarrowia_lipolytica@Seq_1235] | -
ornithine carbamoyltransferase | carbamoyl phosphate + ornithine -> H+ + L-citrulline + phosphate | cytoplasm | 2.1.3.3 | YJL088W [Yarrowia_lipolytica@Seq_6036] | -
urea carboxylase | ATP + bicarbonate + urea -> ADP + H+ + phosphate + urea-1-carboxylic acid | cytoplasm | 3.5.1.54, 6.3.4.6 | YBR208C [Yarrowia_lipolytica@Seq_4826] or YBR208C [Yarrowia_lipolytica@Seq_5140] or YBR208C [Yarrowia_lipolytica@Seq_737] | -
allophanate hydrolase | 3 H+ + H2O + urea-1-carboxylic acid -> 2 ammonium + 2 CO2 | cytoplasm | 3.5.1.54, 6.3.4.6 | YBR208C [Yarrowia_lipolytica@Seq_4826] or YBR208C [Yarrowia_lipolytica@Seq_5140] or YBR208C [Yarrowia_lipolytica@Seq_737] | -
acetylglutamate kinase | ATP + N-acetyl-L-glutamate -> ADP + N-acetyl-L-gamma-glutamyl phosphate | mitochondrion | 1.2.1.38, 2.7.2.8 | YER069W [Yarrowia_lipolytica@Seq_882] | -
N-acetyl-g-glutamyl-phosphate reductase | H+ + N-acetyl-L-gamma-glutamyl phosphate + NADPH -> 2-acetamido-5-oxopentanoate + NADP(+) + phosphate | mitochondrion | 1.2.1.38, 2.7.2.8 | YER069W [Yarrowia_lipolytica@Seq_882] | -
acteylornithine transaminase | 2-acetamido-5-oxopentanoate + L-glutamate -> 2-oxoglutarate + N(2)-acetyl-L-ornithine | mitochondrion | 2.6.1.11 | YOL140W [Yarrowia_lipolytica@Seq_3765] | -
L-alanine transaminase | 2-oxoglutarate + L-alanine <-> L-glutamate + pyruvate | mitochondrion | 2.6.1.2 | YLR089C [Yarrowia_lipolytica@Seq_1212] | -
aspartate transaminase | L-glutamate + oxaloacetate -> 2-oxoglutarate + L-aspartate | mitochondrion | 2.6.1.1 | YKL106W [Yarrowia_lipolytica@Seq_2111] | 1482685
L-erythro-4-hydroxyglutamate:2-oxoglutarate aminotransferase | 2-oxoglutarate + erythro-4-hydroxy-L-glutamic acid -> 4-hydroxy-2-oxoglutarate + L-glutamate | mitochondrion | 2.6.1.1 | YKL106W [Yarrowia_lipolytica@Seq_2111] | -
N-acteylglutamate synthase | acetyl-CoA + L-glutamate <-> CoA + H+ + N-acetyl-L-glutamate | mitochondrion | 2.3.1.1, 2.3.1.35 | YJL071W [Yarrowia_lipolytica@Seq_4258] or YMR062C [Yarrowia_lipolytica@Seq_766] | -
ornithine transacetylase | L-glutamate + N(2)-acetyl-L-ornithine -> N-acetyl-L-glutamate + ornithine | mitochondrion | 2.3.1.1, 2.3.1.35 | YMR062C [Yarrowia_lipolytica@Seq_766] | -
aspartate transaminase | 2-oxoglutarate + L-aspartate <-> L-glutamate + oxaloacetate | cytoplasm | 2.6.1.1 | YLR027C [Yarrowia_lipolytica@Seq_2744] or YKL106W [Yarrowia_lipolytica@Seq_2111] | 1859361
glutamate dehydrogenase (NAD) | H2O + L-glutamate + NAD -> 2-oxoglutarate + ammonium + H+ + NADH | cytoplasm | 1.4.1.2 | YDL215C [Yarrowia_lipolytica@Seq_871] | 14554197
glutamate dehydrogenase (NADP) | 2-oxoglutarate + ammonium + H+ + NADPH -> H2O + L-glutamate + NADP(+) | cytoplasm | 1.4.1.4 | YAL062W [Yarrowia_lipolytica@Seq_806] | -
glutamine synthetase | ammonium + ATP + L-glutamate -> ADP + H+ + L-glutamine + phosphate | cytoplasm | 6.3.1.2 | YPR035W [Yarrowia_lipolytica@Seq_2729] | 9611819
L-erythro-4-hydroxyglutamate:2-oxoglutarate aminotransferase | 2-oxoglutarate + erythro-4-hydroxy-L-glutamic acid -> 4-hydroxy-2-oxoglutarate + L-glutamate | cytoplasm | 2.6.1.1 | YLR027C [Yarrowia_lipolytica@Seq_2744] | -
aspartate transaminase | 2-oxoglutarate + L-aspartate <-> L-glutamate + oxaloacetate | peroxisome | 2.6.1.1 | YLR027C [Yarrowia_lipolytica@Seq_2744] | 9288922
tyrosine transaminase | 3-(4-hydroxyphenyl)pyruvate + L-glutamate -> 2-oxoglutarate + L-tyrosine | peroxisome | 2.6.1.1 | YLR027C [Yarrowia_lipolytica@Seq_2744] | -
L-erythro-4-hydroxyglutamate:2-oxoglutarate aminotransferase | 2-oxoglutarate + erythro-4-hydroxy-L-glutamic acid -> 4-hydroxy-2-oxoglutarate + L-glutamate | peroxisome | 2.6.1.1 | YLR027C [Yarrowia_lipolytica@Seq_2744] | -

Genes: YER069W, YOL140W, YBR208C, YPL111W, YHR019C, YLR027C, YKL106W, YDL215C, YAL062W, YPR035W, YLR089C, YJL071W, YMR062C, YJL088W

Subsystem: Arginine biosynthesis